4 hydroxyphenylacetate catabolism in Cetobacterium somerae ATCC BAA 474
Subsystem of EMBL GEMs Cetobacterium somerae ATCC BAA 474, a genome-scale metabolic model of Cetobacterium somerae ATCC BAA 474. It holds 5 reactions and 1 gene.
The model file names no subsystems; reactions are grouped by the subsystem or pathway that their identifiers have in BiGG, VMH, KEGG or MetaCyc, so a group may be only a fragment of its pathway.

- H2O + 2-Hydroxyhepta-2-4-dienedioate -> 4-Hydroxy-2-ketopimelate in the cytosol. 2hh24dd hydratase, no gene assigned.
- 4-Hydroxy-2-ketopimelate -> Pyruvate + Succinic semialdehyde in the cytosol. 4h2kpi Lyase (EC 4.1.2.52), no gene assigned.
- Flavin adenine dinucleotide reduced + O2 + 4-Hydroxyphenylacetate -> Flavin adenine dinucleotide oxidized + H2O + 3-4-Dihydroxyphenylacetate in the cytosol. 4 hydroxyphenylacetate 3 monooxygenase FADH2 (EC 1.14.14.9), no gene assigned.
- O2 + 3-4-Dihydroxyphenylacetate -> H+ + 2-Hydroxy-5-carboxymethylmuconate-Semialdehyde in the cytosol. 3 4 dihydroxyphenylacetate 2 3 dioxygenase (EC 1.13.11.15), no gene assigned.
- H2O + Nicotinamide adenine dinucleotide + 2-Hydroxy-5-carboxymethylmuconate-Semialdehyde -> 2 H+ + Nicotinamide adenine dinucleotide - reduced + 5-Carboxymethyl-2-hydroxymuconate in the cytosol. 4 carboxy 2 hydroxymuconate 6 semialdehyde dehydrogenase (EC 1.2.1.60), encoded by WP_023049861.1.